Path2Models BMID000000140276: Glycerolipid metabolism
Organism: Parabacteroides distasonis (strain ATCC 8503 / DSM 20701 / NCTC 11152)
10 reactions and 13 genes.
The model assigns no subsystems; reactions are grouped by the KEGG pathway of their KEGG reaction, so a group may be only a fragment of its pathway. Arrows are two-way because the pipeline did not curate directions.

reaction | equation | compartment | EC | gene rule | PMID
MNXR2756_i: ATP:(R)-glycerate 3-phosphotransferase | H(+) + 3-phospho-D-glycerate + ADP <-> D-glycerate + ATP | intracellular | 2.7.1.31 | BDI_3122 | -
MNXR1537_i: ATP:glycerone phosphotransferase | H(+) + ADP + glycerone phosphate <-> ATP + glycerone | intracellular | 2.7.1.29 | BDI_0629 or BDI_0630 or MetaCyc_GCNH_630_MONOMER | -
MNXR2755_i: glycerol:NAD+ 2-oxidoreductase | H(+) + NADH(2-) + glycerone <-> NAD(+) + alditol | intracellular | 1.1.1.1, 1.1.1.14, 1.1.1.287, 1.1.1.6, 1.1.99.22 | - | -
MNXR2771_i: ATP:glycerol 3-phosphotransferase | H(+) + sn-glycerol 3-phosphate(2-) + ADP <-> ATP + alditol | intracellular | 2.7.1.30 | BDI_1816 or MetaCyc_GCNH_1811_MONOMER | -
MNXR2452_i: sn-glycerol-3-phosphate phosphohydrolase | H2O + sn-glycerol 3-phosphate(2-) <-> alditol + phosphate | intracellular | 3.1.3.21 | BDI_1816 | -
MNXR36039_i: Digalactosyl-diacylglycerol galactohydrolase | 3-[alpha-D-galactosyl-(1->6)-beta-D-galactosyl]-1,2-diacyl-sn-glycerol + H2O <-> D-galactopyranose + 1,2-diacyl-3-beta-D-galactosyl-sn-glycerol | intracellular | 3.2.1.22 | BDI_0089 or BDI_0447 | -
MNXR7806_i: acyl-CoA:1-acyl-sn-glycerol-3-phosphate 2-O-acyltransferase | a 1,2-diacylglycerol-3-phosphate + CoA <-> 1-acyl-sn-glycerol 3-phosphate + acyl-CoA | intracellular | 2.3.1.51 | BDI_2331 or MetaCyc_GCNH_2325_MONOMER | -
MNXR6027_i: acyl-CoA:sn-glycerol-3-phosphate 1-O-acyltransferase | CoA + 1-acyl-sn-glycerol 3-phosphate <-> acyl-CoA + sn-glycerol 3-phosphate(2-) | intracellular | 2.3.1.15 | - | -
MNXR1417_i: ATP:1,2-diacylglycerol 3-phosphotransferase | H(+) + a 1,2-diacylglycerol-3-phosphate + ADP <-> ATP + 1,2-diacyl-sn-glycerol | intracellular | 2.7.1.107 | BDI_1953 or MetaCyc_GCNH_1948_MONOMER | -
MNXR4097_i: 1,2-diacyl-sn-glycerol 3-phosphate phosphohydrolase | 1,2-diacyl-sn-glycerol + phosphate <-> a 1,2-diacylglycerol-3-phosphate + H2O | intracellular | 3.1.3.4, 3.1.3.81 | BDI_1953 or MetaCyc_GCNH_952_MONOMER | -